CfelisWinnie (maureencarey/paradigm): Transport, extracellular
Organism: an organism or community that the file does not name
42 reactions and 6 genes.
The model file names no subsystems; reactions are grouped by the subsystem or pathway that their identifiers have in BiGG, VMH, KEGG or MetaCyc, so a group may be only a fragment of its pathway.

1. CAATPS
   ATP [cytosol] + 2 Calcium [cytosol] + H2O [cytosol] → ADP [cytosol] + 2 Calcium [extracellular space] + H+ [extracellular space] + Phosphate [cytosol]
   Genes: CF001089.mRNA-p1 [CF001089_._mRNA-p1]

2. Aminophospholipid translocase (pe1801829Z12Z), extracellular (PE1801829Z12Zt)
   ATP [cytosol] + H2O [cytosol] + Phosphatidylethanolamine (18:0/18:2(9Z,12Z)) [cytosol] → ADP [cytosol] + H+ [cytosol] + Phosphatidylethanolamine (18:0/18:2(9Z,12Z)) [extracellular space] + Phosphate [cytosol]
   Genes: CF001685.mRNA-p1 [CF001685_._mRNA-p1]

3. Aminophospholipid translocase (pe18111Z1829Z12Z), extracellular (PE18111Z1829Z12Zt)
   ATP [cytosol] + H2O [cytosol] + Phosphatidylethanolamine (18:1(11Z)/18:2(9Z,12Z)) [cytosol] → ADP [cytosol] + H+ [cytosol] + Phosphatidylethanolamine (18:1(11Z)/18:2(9Z,12Z)) [extracellular space] + Phosphate [cytosol]
   Genes: CF001685.mRNA-p1 [CF001685_._mRNA-p1]

4. Aminophospholipid translocase (pe18111Z1835Z9Z12Z), extracellular (PE18111Z1835Z9Z12Zt)
   ATP [cytosol] + H2O [cytosol] + Phosphatidylethanolamine (18:1(11Z)/18:3(5Z,9Z,12Z)) [cytosol] → ADP [cytosol] + H+ [cytosol] + Phosphatidylethanolamine (18:1(11Z)/18:3(5Z,9Z,12Z)) [extracellular space] + Phosphate [cytosol]
   Genes: CF001685.mRNA-p1 [CF001685_._mRNA-p1]

5. Aminophospholipid translocase (pe1819Z1819Z), extracellular (PE1819Z1819Zt)
   ATP [cytosol] + H2O [cytosol] + Phosphatidylethanolamine (18:1(9Z)/18:1(9Z)) [cytosol] → ADP [cytosol] + H+ [cytosol] + Phosphatidylethanolamine (18:1(9Z)/18:1(9Z)) [extracellular space] + Phosphate [cytosol]
   Genes: CF001685.mRNA-p1 [CF001685_._mRNA-p1]

6. Aminophospholipid translocase (pe1819Z1845Z9Z12Z15Z), extracellular (PE1819Z1845Z9Z12Z15Zt)
   ATP [cytosol] + H2O [cytosol] + Phosphatidylethanolamine (18:1(9Z)/18:4(5Z,9Z,12Z,15Z)) [cytosol] → ADP [cytosol] + H+ [cytosol] + Phosphatidylethanolamine (18:1(9Z)/18:4(5Z,9Z,12Z,15Z)) [extracellular space] + Phosphate [cytosol]
   Genes: CF001685.mRNA-p1 [CF001685_._mRNA-p1]

7. Aminophospholipid translocase (pgp18111Z160), extracellular (PGP18111Z160t)
   ATP [cytosol] + H2O [cytosol] + Phosphatidylglycerophosphate (1-(11Z)-octadecenoyl,2-hexadecanoyl, 18:1(11Z)/16:0) [cytosol] → ADP [cytosol] + H+ [cytosol] + Phosphatidylglycerophosphate (1-(11Z)-octadecenoyl,2-hexadecanoyl, 18:1(11Z)/16:0) [extracellular space] + Phosphate [cytosol]
   Genes: CF001685.mRNA-p1 [CF001685_._mRNA-p1]

8. D fructose transport in via proton symport (FRUt2)
   D-Fructose [extracellular space] + H+ [extracellular space] → D-Fructose [cytosol] + H+ [cytosol]
   Genes: CF004146.mRNA-p1 [CF004146_._mRNA-p1]

9. Aminophospholipid translocase (pail1819Z160), extracellular (PAIL1819Z160t)
   ATP [cytosol] + H2O [cytosol] + 1-Phosphatidyl-D-myo-inositol (1-(9Z)-octadecenoyl,2-hexadecanoyl, 18:1(9Z)/16:0) [cytosol] → ADP [cytosol] + H+ [cytosol] + 1-Phosphatidyl-D-myo-inositol (1-(9Z)-octadecenoyl,2-hexadecanoyl, 18:1(9Z)/16:0) [extracellular space] + Phosphate [cytosol]
   Genes: CF001685.mRNA-p1 [CF001685_._mRNA-p1]

10. Aminophospholipid translocase (pe1801819Z), extracellular (PE1801819Zt)
   ATP [cytosol] + H2O [cytosol] + Phosphatidylethanolamine (18:0/18:1(9Z)) [cytosol] → ADP [cytosol] + H+ [cytosol] + Phosphatidylethanolamine (18:0/18:1(9Z)) [extracellular space] + Phosphate [cytosol]
   Genes: CF001685.mRNA-p1 [CF001685_._mRNA-p1]

11. Aminophospholipid translocase (pe1819Z1829Z12Z), extracellular (PE1819Z1829Z12Zt)
   ATP [cytosol] + H2O [cytosol] + Phosphatidylethanolamine (18:1(9Z)/18:2(9Z,12Z)) [cytosol] → ADP [cytosol] + H+ [cytosol] + Phosphatidylethanolamine (18:1(9Z)/18:2(9Z,12Z)) [extracellular space] + Phosphate [cytosol]
   Genes: CF001685.mRNA-p1 [CF001685_._mRNA-p1]

12. Aminophospholipid translocase (pg18111Z160), extracellular (PG18111Z160t)
   ATP [cytosol] + H2O [cytosol] + Phosphatidylglycerol (1-(11Z)-octadecenoyl,2-hexadecanoyl, 18:1(11Z)/16:0) [cytosol] → ADP [cytosol] + H+ [cytosol] + Phosphatidylglycerol (1-(11Z)-octadecenoyl,2-hexadecanoyl, 18:1(11Z)/16:0) [extracellular space] + Phosphate [cytosol]
   Genes: CF001685.mRNA-p1 [CF001685_._mRNA-p1]

13. Aminophospholipid translocase (pg1819Z160), extracellular (PG1819Z160t)
   ATP [cytosol] + H2O [cytosol] + Phosphatidylglycerol (1-(9Z)-octadecenoyl,2-hexadecanoyl, 18:1(9Z)/16:0) [cytosol] → ADP [cytosol] + H+ [cytosol] + Phosphatidylglycerol (1-(9Z)-octadecenoyl,2-hexadecanoyl, 18:1(9Z)/16:0) [extracellular space] + Phosphate [cytosol]
   Genes: CF001685.mRNA-p1 [CF001685_._mRNA-p1]

14. Aminophospholipid translocase (pgp1819Z160), extracellular (PGP1819Z160t)
   ATP [cytosol] + H2O [cytosol] + Phosphatidylglycerophosphate (1-(9Z)-octadecenoyl,2-hexadecanoyl, 18:1(9Z)/16:0) [cytosol] → ADP [cytosol] + H+ [cytosol] + Phosphatidylglycerophosphate (1-(9Z)-octadecenoyl,2-hexadecanoyl, 18:1(9Z)/16:0) [extracellular space] + Phosphate [cytosol]
   Genes: CF001685.mRNA-p1 [CF001685_._mRNA-p1]

15. Acetate reversible transport via proton symport (ACt2r)
   Acetate [extracellular space] + H+ [extracellular space] → Acetate [cytosol] + H+ [cytosol]
   Genes: CF000297.mRNA-p1 [CF000297_._mRNA-p1]

16. Glucose transport  uniport (GLCt1)
   D-Glucose [extracellular space] → D-Glucose [cytosol]
   Genes: CF004146.mRNA-p1 [CF004146_._mRNA-p1]

17. D mannose transport in via proton symport (MANt2)
   H+ [extracellular space] + D-Mannose [extracellular space] → H+ [cytosol] + D-Mannose [cytosol]
   Genes: CF004146.mRNA-p1 [CF004146_._mRNA-p1]

18. Phosphate reversible transport via symport (PIt2r)
   H+ [extracellular space] + Phosphate [extracellular space] → H+ [cytosol] + Phosphate [cytosol]
   Genes: CF001934.mRNA-p1 [CF001934_._mRNA-p1]

19. Ferrous iron uptake (GTP-dependent), plasma membrane (FE2GTPabc)
   Fe2+ [extracellular space] + GTP [cytosol] + H2O [cytosol] → Fe2+ [cytosol] + GDP [cytosol] + H+ [cytosol] + Phosphate [cytosol]
   Genes: CF001315.mRNA-p1 [CF001315_._mRNA-p1]

20. Aminophospholipid translocase (pe1801835Z9Z12Z), extracellular (PE1801835Z9Z12Zt)
   ATP [cytosol] + H2O [cytosol] + Phosphatidylethanolamine (18:0/18:3(5Z,9Z,12Z)) [cytosol] → ADP [cytosol] + H+ [cytosol] + Phosphatidylethanolamine (18:0/18:3(5Z,9Z,12Z)) [extracellular space] + Phosphate [cytosol]
   Genes: CF001685.mRNA-p1 [CF001685_._mRNA-p1]

21. Aminophospholipid translocase (pe1801845Z9Z12Z15Z), extracellular (PE1801845Z9Z12Z15Zt)
   ATP [cytosol] + H2O [cytosol] + Phosphatidylethanolamine (18:0/18:4(5Z,9Z,12Z,15Z)) [cytosol] → ADP [cytosol] + H+ [cytosol] + Phosphatidylethanolamine (18:0/18:4(5Z,9Z,12Z,15Z)) [extracellular space] + Phosphate [cytosol]
   Genes: CF001685.mRNA-p1 [CF001685_._mRNA-p1]

22. Aminophospholipid translocase (pe18111Z1819Z), extracellular (PE18111Z1819Zt)
   ATP [cytosol] + H2O [cytosol] + Phosphatidylethanolamine (18:1(11Z)/18:1(9Z)) [cytosol] → ADP [cytosol] + H+ [cytosol] + Phosphatidylethanolamine (18:1(11Z)/18:1(9Z)) [extracellular space] + Phosphate [cytosol]
   Genes: CF001685.mRNA-p1 [CF001685_._mRNA-p1]

23. Aminophospholipid translocase (pe18111Z1845Z9Z12Z15Z), extracellular (PE18111Z1845Z9Z12Z15Zt)
   ATP [cytosol] + H2O [cytosol] + Phosphatidylethanolamine (18:1(11Z)/18:4(5Z,9Z,12Z,15Z)) [cytosol] → ADP [cytosol] + H+ [cytosol] + Phosphatidylethanolamine (18:1(11Z)/18:4(5Z,9Z,12Z,15Z)) [extracellular space] + Phosphate [cytosol]
   Genes: CF001685.mRNA-p1 [CF001685_._mRNA-p1]

24. Aminophospholipid translocase (pe1829Z12Z1835Z9Z12Z), extracellular (PE1829Z12Z1835Z9Z12Zt)
   ATP [cytosol] + H2O [cytosol] + Phosphatidylethanolamine (18:2(9Z,12Z)/18:3(5Z,9Z,12Z)) [cytosol] → ADP [cytosol] + H+ [cytosol] + Phosphatidylethanolamine (18:2(9Z,12Z)/18:3(5Z,9Z,12Z)) [extracellular space] + Phosphate [cytosol]
   Genes: CF001685.mRNA-p1 [CF001685_._mRNA-p1]

25. Aminophospholipid translocase (pail18111Z160), extracellular (PAIL18111Z160t)
   ATP [cytosol] + H2O [cytosol] + 1-Phosphatidyl-D-myo-inositol (1-(11Z)-octadecenoyl,2-hexadecanoyl, 18:1(11Z)/16:0) [cytosol] → ADP [cytosol] + H+ [cytosol] + 1-Phosphatidyl-D-myo-inositol (1-(11Z)-octadecenoyl,2-hexadecanoyl, 18:1(11Z)/16:0) [extracellular space] + Phosphate [cytosol]
   Genes: CF001685.mRNA-p1 [CF001685_._mRNA-p1]

26. Aminophospholipid translocase (pe1819Z1835Z9Z12Z), extracellular (PE1819Z1835Z9Z12Zt)
   ATP [cytosol] + H2O [cytosol] + Phosphatidylethanolamine (18:1(9Z)/18:3(5Z,9Z,12Z)) [cytosol] → ADP [cytosol] + H+ [cytosol] + Phosphatidylethanolamine (18:1(9Z)/18:3(5Z,9Z,12Z)) [extracellular space] + Phosphate [cytosol]
   Genes: CF001685.mRNA-p1 [CF001685_._mRNA-p1]

27. Uptake of uptake of Hexadecanoate by the enterocytes by the enterocytes (TTDCAFATPc)
   ATP [cytosol] + CoA [cytosol] + Tetradecanoate (n-C14:0) [extracellular space] → AMP [cytosol] + Diphosphate [cytosol] + Tetradecanoyl-CoA (n-C14:0CoA) [cytosol]

28. Heme Transport by ABCg2 (PHEMEABCte)
   ATP [cytosol] + H2O [cytosol] + Protoheme C34H30FeN4O4 [cytosol] → ADP [cytosol] + H+ [cytosol] + Protoheme C34H30FeN4O4 [extracellular space] + Phosphate [cytosol]

29. D-galactose transport  via proton symport (GALt2_2)
   D-Galactose [extracellular space] + 2 H+ [extracellular space] → D-Galactose [cytosol] + 2 H+ [cytosol]

30. ATPase  cytosolic (ATPS), EC 3.6.4.11, 3.6.3.27, 3.6.4.2, 3.6.3.15, 3.6.4.4, 3.6.3.12, 3.6.3.20, 3.6.4.9, 3.6.3.25, 3.6.3.28, 3.6.3.22, 3.6.3.5, 3.6.3.37, 3.6.3.50, 3.6.3.51, 3.6.3.6, 3.6.3.7, 3.6.4.12, 3.6.3.46, 3.6.4.3, 3.6.4.6, 3.6.3.1, 3.6.3.9, 3.6.3.19, 3.6.3.39, 3.6.3.54, 3.6.4.10, 3.6.1.3, 3.6.4.8, 3.6.3.38, 3.6.3.26, 3.6.3.3, 3.6.3.2, 3.6.3.23, 3.6.3.21, 3.6.3.29, 3.6.3.42, 3.6.3.17, 3.6.3.40, 3.6.3.32, 3.6.3.43, 3.6.3.47, 3.6.3.30, 3.6.3.31, 3.6.3.44, 3.6.3.4, 3.6.1.8, 3.6.3.48, 3.6.3.53, 3.6.4.1, 3.6.3.8, 3.6.4.5, 3.6.3.18, 3.6.3.24, 3.6.1.5, 3.6.3.36, 3.6.3.14, 3.6.3.34, 3.6.3.41, 3.6.3.35, 3.6.4.7, 3.6.3.33, 3.6.3.52, 3.6.4.13, 3.6.3.10, 3.6.3.11, 3.6.3.16, 3.6.1.15, 3.6.3.49
   ATP [cytosol] + H2O [cytosol] → ADP [cytosol] + H+ [extracellular space] + Phosphate [cytosol]

31. Phosphate transport in/out via two Na+ symporter (PIt9)
   2 Sodium [extracellular space] + Phosphate [extracellular space] → 2 Sodium [cytosol] + Phosphate [cytosol]

32. Phosphate transport in/out via Na+ symporter (PIt8)
   1.5 Sodium [extracellular space] + Phosphate [extracellular space] → 1.5 Sodium [cytosol] + Phosphate [cytosol]

33. Ca ATPase (CAATPS_1)
   ATP [cytosol] + Calcium [cytosol] + H2O [cytosol] → ADP [cytosol] + Calcium [extracellular space] + H+ [extracellular space] + Phosphate [cytosol]

34. D-glucose transport in via proton symport (GLCt2)
   D-Glucose [extracellular space] + H+ [extracellular space] → D-Glucose [cytosol] + H+ [cytosol]

35. Uptake of Hexadecanoate by the enterocytes (PALFATPtc), EC 6.2.1.3
   ATP [cytosol] + CoA [cytosol] + Hexadecanoate (n-C16:0) [extracellular space] → AMP [cytosol] + Palmitoyl-CoA (n-C16:0CoA) [cytosol] + Diphosphate [cytosol]

36. D-glucose transport in via proton symport (GLCt2_2)
   D-Glucose [extracellular space] + 2 H+ [extracellular space] → D-Glucose [cytosol] + 2 H+ [cytosol]

37. Alpha ketoglutaratemalate transporter (AKGMAL)
   2-Oxoglutarate [cytosol] + L-Malate [extracellular space] → 2-Oxoglutarate [extracellular space] + L-Malate [cytosol]

38. ATP-binding Cassette (ABC) TCDB:3.A.1.208.15 (r1530)
   ATP [cytosol] + Reduced glutathione [cytosol] + H2O [cytosol] → ADP [cytosol] + Reduced glutathione [extracellular space] + H+ [cytosol] + Phosphate [cytosol]

39. Orntithine reversible transport in via proton symport (ORNt2r)
   H+ [extracellular space] + Ornithine [extracellular space] → H+ [cytosol] + Ornithine [cytosol]

40. Transport of Oxaloacetate, Proton Symport (OAAt_1)
   H+ [cytosol] + Oxaloacetate [cytosol] → H+ [extracellular space] + Oxaloacetate [extracellular space]

41. Bile Acid Transport by ABCa8 (TCHOLABCtc)
   ATP [cytosol] + H2O [cytosol] + Taurocholic acid [extracellular space] → ADP [cytosol] + H+ [cytosol] + Phosphate [cytosol] + Taurocholic acid [cytosol]

42. ABC bile acid transporter (TCHOLAt3)
   ATP [cytosol] + H2O [cytosol] + Taurocholic acid [cytosol] → ADP [cytosol] + H+ [cytosol] + Phosphate [cytosol] + Taurocholic acid [extracellular space]